A KEGG organism pathway
Organism: Salmonella bongori serovar 48:z41:-- (Prokaryotes > Bacteria > Enterobacteria > Salmonella)
Derived from the reference map by orthology, which does not show that the pathway is active here.

Reaction sequence 1
1) L-Aspartate => Iminoaspartate. L-Aspartate + Oxygen <=> Iminoaspartate + Hydrogen peroxide (R00481, EC 1.4.3.16). Catalysed by L-aspartate oxidase: N643_11475.
2) Iminoaspartate => Quinolinate. Quinolinate + 2 H2O + Orthophosphate <=> Iminoaspartate + Glycerone phosphate (R04292, EC 2.5.1.72). Catalysed by quinolinate synthase: N643_03285.
3) Quinolinate => Nicotinate D-ribonucleotide. Nicotinate D-ribonucleotide + Diphosphate + CO2 <=> Quinolinate + 5-Phospho-alpha-D-ribose 1-diphosphate (R03348, EC 2.4.2.19). Catalysed by nicotinate-nucleotide pyrophosphorylase (carboxylating): N643_00650.
4) Nicotinate D-ribonucleotide <=> Deamino-NAD+. ATP + Nicotinate D-ribonucleotide <=> Diphosphate + Deamino-NAD+ (R03005, EC 2.7.7.1, 2.7.7.18). Catalysed by nicotinate-nucleotide adenylyltransferase: N643_02750; HTH-type transcriptional regulator, transcriptional repressor of NAD biosynthesis genes: N643_20500.
5) Deamino-NAD+ => NAD+. ATP + Deamino-NAD+ + Ammonia <=> AMP + Diphosphate + NAD+ (R00189, EC 6.3.1.5). Catalysed by NAD+ synthase: nadE (N643_05550).

Further reactions
* Succinate semialdehyde => Succinate. Succinate semialdehyde + NAD+ + H2O <=> Succinate + NADH + H+ (R00713, EC 1.2.1.16, 1.2.1.24). Catalysed by succinate-semialdehyde dehydrogenase / glutarate-semialdehyde dehydrogenase: N643_20215, gabD (N643_11790); succinate-semialdehyde dehydrogenase: N643_06470.
* Succinate semialdehyde => Succinate. Succinate semialdehyde + NADP+ + H2O <=> Succinate + NADPH + H+ (R00714, EC 1.2.1.16, 1.2.1.79). Catalysed by succinate-semialdehyde dehydrogenase / glutarate-semialdehyde dehydrogenase: N643_20215, gabD; succinate-semialdehyde dehydrogenase: N643_06470.
* Nicotinate D-ribonucleotide <=> Nicotinate. Nicotinate D-ribonucleotide + Diphosphate + ADP + Orthophosphate <=> Nicotinate + 5-Phospho-alpha-D-ribose 1-diphosphate + ATP + H2O + H+ (R01724, EC 6.3.4.21). Catalysed by nicotinate phosphoribosyltransferase: N643_04270.
* Nicotinate D-ribonucleotide => Nicotinate D-ribonucleoside. Nicotinate D-ribonucleotide + H2O <=> Nicotinate D-ribonucleoside + Orthophosphate (R03346, EC 3.1.3.5). Catalysed by 5'-nucleotidase: N643_02875; 5'/3'-nucleotidase: surE (N643_12435); 5'-nucleotidase / UDP-sugar diphosphatase: ushA (N643_02115).
* Nicotinate D-ribonucleoside <=> Nicotinate. Nicotinate D-ribonucleoside + Orthophosphate <=> Nicotinate + alpha-D-Ribose 1-phosphate + H+ (R02295, EC 2.4.2.1). Catalysed by purine-nucleoside phosphorylase: deoD (N643_20470).
* Deamino-NAD+ => Nicotinate D-ribonucleotide. Deamino-NAD+ + H2O <=> AMP + Nicotinate D-ribonucleotide (R03004, EC 3.6.1.22, 3.6.1.9). Catalysed by NAD+ diphosphatase: nudC (N643_18350); nucleoside triphosphate diphosphatase: mazG (N643_12575).
* Nicotinamide => Nicotinate. Nicotinamide + H2O <=> Nicotinate + Ammonia (R01268, EC 3.5.1.19). Catalysed by nicotinamidase/pyrazinamidase: N643_05465.
* NAD+ => Nicotinamide D-ribonucleotide. NAD+ + H2O <=> AMP + Nicotinamide D-ribonucleotide (R00103, EC 3.6.1.22, 3.6.1.9). Catalysed by NAD+ diphosphatase: nudC; nucleoside triphosphate diphosphatase: mazG.
* Nicotinamide D-ribonucleotide <=> NAD+. ATP + Nicotinamide D-ribonucleotide <=> Diphosphate + NAD+ (R00137, EC 2.7.7.1, 2.7.7.18). Catalysed by nicotinate-nucleotide adenylyltransferase: N643_02750; HTH-type transcriptional regulator, transcriptional repressor of NAD biosynthesis genes: N643_20500.
* NAD+ => NADP+. ATP + NAD+ <=> ADP + NADP+ (R00104, EC 2.7.1.23). Catalysed by NAD+ kinase: ppnK (N643_11685).
* NAD+ <=> NADP+. NADPH + NAD+ <=> NADP+ + NADH (R00112, EC 1.6.1.1). Catalysed by NAD(P) transhydrogenase: N643_18180.
* NAD+ => Nicotinamide. NAD+ + Histone N6-acetyl-L-lysine + H2O <=> Nicotinamide + Histone-L-lysine + O-Acetyl-ADP-ribose + H+ (R10633, EC 2.3.1.286). Catalysed by NAD-dependent protein deacetylase/lipoamidase: N643_05040.
* NAD+ => Nicotinamide. NAD+ + Protein N6-acetyl-L-lysine + H2O <=> Nicotinamide + Protein lysine + O-Acetyl-ADP-ribose + H+ (R10634, EC 2.3.1.286). Catalysed by NAD-dependent protein deacetylase/lipoamidase: N643_05040.
* NAD+ <=> NADP+. NADPH + NAD+ + H+ <=> NADP+ + NADH + H+ (R13176, EC 7.1.1.1). Catalysed by proton-translocating NAD(P)+ transhydrogenase subunit beta: pntB (N643_06250).
* Nicotinamide D-ribonucleotide => Nicotinate D-ribonucleotide. Nicotinamide D-ribonucleotide + H2O <=> Nicotinate D-ribonucleotide + Ammonia (R02322, EC 3.5.1.42). Catalysed by nicotinamide-nucleotide amidase: N643_11985.
* Nicotinamide D-ribonucleotide => Nicotinamide-beta-riboside. Nicotinamide D-ribonucleotide + H2O <=> Nicotinamide-beta-riboside + Orthophosphate (R02323, EC 3.1.3.5). Catalysed by 5'-nucleotidase: N643_02875; 5'/3'-nucleotidase: surE; 5'-nucleotidase / UDP-sugar diphosphatase: ushA.
* Nicotinamide-beta-riboside <=> Nicotinamide. Nicotinamide-beta-riboside + Orthophosphate <=> Nicotinamide + alpha-D-Ribose 1-phosphate (R02294, EC 2.4.2.1). Catalysed by purine-nucleoside phosphorylase: deoD.
* Nicotinamide-beta-riboside => Nicotinamide D-ribonucleotide. ATP + Nicotinamide-beta-riboside <=> ADP + Nicotinamide D-ribonucleotide (R02324, EC 2.7.1.22). Catalysed by HTH-type transcriptional regulator, transcriptional repressor of NAD biosynthesis genes: N643_20500.

The pathway described above: Nicotinate and nicotinamide metabolism - Salmonella bongori serovar 48:z41:--
KEGG pathway sbv00760
Class: Metabolism > Metabolism of cofactors and vitamins

Modules complete in this genome
* NAD biosynthesis, aspartate => quinolinate => NAD (M00115)
